Microbial metabolism in diverse environments - Morococcus cerebrosus
KEGG pathway mcer01120
Organism: Morococcus cerebrosus (Prokaryotes > Bacteria > Betaproteobacteria > Morococcus)
Genes are placed on KEGG's reference pathway by orthology. The organism may not use every step.
Class: Pathway map

Pentose phosphate pathway (Pentose phosphate cycle) (module M00004, complete in this genome):
Step 1: beta-D-Glucose 6-phosphate <=> D-Glucono-1,5-lactone 6-phosphate. beta-D-Glucose 6-phosphate + NADP+ <=> D-Glucono-1,5-lactone 6-phosphate + NADPH + H+ (R02736, EC 1.1.1.363, 1.1.1.49). Catalysed by glucose-6-phosphate 1-dehydrogenase: zwf (MON37_02280). Alternatively: beta-D-Glucose 6-phosphate + NAD+ <=> D-Glucono-1,5-lactone 6-phosphate + NADH + H+ (R10907, EC 1.1.1.363). Catalysed by glucose-6-phosphate 1-dehydrogenase: zwf.
Step 2: D-Glucono-1,5-lactone 6-phosphate <=> 6-Phospho-D-gluconate. D-Glucono-1,5-lactone 6-phosphate + H2O <=> 6-Phospho-D-gluconate (R02035, EC 3.1.1.31). Catalysed by 6-phosphogluconolactonase: pgl (MON37_02275).
Step 3: 6-Phospho-D-gluconate <=> D-Ribulose 5-phosphate. 6-Phospho-D-gluconate + NADP+ <=> D-Ribulose 5-phosphate + CO2 + NADPH + H+ (R01528, EC 1.1.1.44). Catalysed by 6-phosphogluconate dehydrogenase: gnd (MON37_11450). Alternatively: 6-Phospho-D-gluconate + NAD+ <=> D-Ribulose 5-phosphate + CO2 + NADH + H+ (R10221, EC 1.1.1.343). Catalysed by 6-phosphogluconate dehydrogenase: gnd.
Step 4: D-Ribulose 5-phosphate <=> D-Xylulose 5-phosphate (R01529, EC 5.1.3.1). Catalysed by ribulose-phosphate 3-epimerase: rpe (MON37_05125).
Step 5: From the product of step 3: D-Ribulose 5-phosphate <=> D-Ribose 5-phosphate. D-Ribose 5-phosphate <=> D-Ribulose 5-phosphate (R01056, EC 5.3.1.6). Catalysed by ribose 5-phosphate isomerase A: rpiA (MON37_05855); ribose 5-phosphate isomerase B: MON37_10795.
Step 6: D-Ribose 5-phosphate + D-Xylulose 5-phosphate <=> Sedoheptulose 7-phosphate + D-Glyceraldehyde 3-phosphate. Sedoheptulose 7-phosphate + D-Glyceraldehyde 3-phosphate <=> D-Ribose 5-phosphate + D-Xylulose 5-phosphate (R01641, EC 2.2.1.1). Catalysed by transketolase: tkt (MON37_06895).
Step 7: Sedoheptulose 7-phosphate + D-Glyceraldehyde 3-phosphate <=> D-Erythrose 4-phosphate + D-Fructose 6-phosphate (R08575, EC 2.2.1.2). Catalysed by transaldolase: tal (MON37_07375).
Step 8: D-Erythrose 4-phosphate + D-Xylulose 5-phosphate <=> D-Fructose 6-phosphate + D-Glyceraldehyde 3-phosphate. D-Fructose 6-phosphate + D-Glyceraldehyde 3-phosphate <=> D-Erythrose 4-phosphate + D-Xylulose 5-phosphate (R01067, EC 2.2.1.1). Catalysed by transketolase: tkt.
Step 9: D-Fructose 6-phosphate <=> alpha-D-Glucose 6-phosphate. alpha-D-Glucose 6-phosphate <=> D-Fructose 6-phosphate (R13199, EC 5.3.1.9). Catalysed by glucose-6-phosphate isomerase: pgi (MON37_02255), pgi (MON37_09955).
Step 10: alpha-D-Glucose 6-phosphate <=> beta-D-Glucose 6-phosphate (R02739, EC 5.1.3.15, 5.3.1.9). Catalysed by glucose-6-phosphate 1-epimerase: MON37_08550; glucose-6-phosphate isomerase: pgi.

Methylcitrate cycle (module M00982, complete in this genome):
Step 1: Oxaloacetate + Propanoyl-CoA <=> 2-Methylcitrate. 2-Methylcitrate + CoA <=> Propanoyl-CoA + Oxaloacetate + H2O (R00931, EC 2.3.3.5). Catalysed by 2-methylcitrate synthase: prpC (MON37_01280).
Step 2: 2-Methylcitrate <=> 2-Methyl-trans-aconitate. 2-Methylcitrate <=> 2-Methyl-trans-aconitate + H2O (R11263, EC 4.2.1.117). Catalysed by 2-methylcitrate dehydratase (2-methyl-trans-aconitate forming): acnD (MON37_01285).
Step 3: 2-Methyl-trans-aconitate <=> (Z)-But-2-ene-1,2,3-tricarboxylate (R11264, EC 5.3.3.-). Catalysed by 2-methylaconitate isomerase: prpF (MON37_01290).
Step 4: (Z)-But-2-ene-1,2,3-tricarboxylate <=> (2S,3R)-3-Hydroxybutane-1,2,3-tricarboxylate. (2S,3R)-3-Hydroxybutane-1,2,3-tricarboxylate <=> (Z)-But-2-ene-1,2,3-tricarboxylate + H2O (R04425, EC 4.2.1.99). Catalysed by aconitate hydratase 2 / 2-methylisocitrate dehydratase: acnB (MON37_02880).
Step 5: (2S,3R)-3-Hydroxybutane-1,2,3-tricarboxylate <=> Succinate. (2S,3R)-3-Hydroxybutane-1,2,3-tricarboxylate <=> Pyruvate + Succinate (R00409, EC 4.1.3.30). Catalysed by methylisocitrate lyase: prpB (MON37_01275).
Step 6: Succinate <=> Fumarate. Quinone + Succinate <=> Hydroquinone + Fumarate (R02164, EC 1.3.5.1). Catalysed by succinate dehydrogenase flavoprotein subunit: sdhA (MON37_07195); succinate dehydrogenase iron-sulfur subunit: MON37_07190; succinate dehydrogenase cytochrome b subunit: sdhC (MON37_07205); succinate dehydrogenase membrane anchor subunit: sdhD (MON37_07200).
Step 7: Fumarate <=> (S)-Malate. (S)-Malate <=> Fumarate + H2O (R01082, EC 4.2.1.2). Catalysed by fumarate hydratase, class I: MON37_02435; fumarate hydratase, class II: fumC (MON37_03510).
Step 8: (S)-Malate <=> Oxaloacetate. (S)-Malate + NAD+ <=> Oxaloacetate + NADH + H+ (R00342, EC 1.1.1.37). Catalysed by malate dehydrogenase: MON37_04035. Alternatively: (S)-Malate + Quinone <=> Oxaloacetate + Hydroquinone (R00361, EC 1.1.5.4). Catalysed by malate dehydrogenase (quinone): MON37_00570.

Entner-Doudoroff pathway, glucose-6P => glyceraldehyde-3P + pyruvate (module M00008, complete in this genome):
Step 1: beta-D-Glucose 6-phosphate <=> D-Glucono-1,5-lactone 6-phosphate. Reaction R02736 (zwf), as in step 1 of module M00004.
Step 2: D-Glucono-1,5-lactone 6-phosphate <=> 6-Phospho-D-gluconate. Reaction R02035 (pgl), as in step 2 of module M00004.
Step 3: 6-Phospho-D-gluconate <=> 2-Dehydro-3-deoxy-6-phospho-D-gluconate. 6-Phospho-D-gluconate <=> 2-Dehydro-3-deoxy-6-phospho-D-gluconate + H2O (R02036, EC 4.2.1.12). Catalysed by phosphogluconate dehydratase: edd (MON37_02285).
Step 4: 2-Dehydro-3-deoxy-6-phospho-D-gluconate <=> D-Glyceraldehyde 3-phosphate + Pyruvate (R05605, EC 4.1.2.14). Catalysed by 2-dehydro-3-deoxyphosphogluconate aldolase / (4S)-4-hydroxy-2-oxoglutarate aldolase: MON37_02290.

Phosphate acetyltransferase-acetate kinase pathway, acetyl-CoA => acetate (module M00579, complete in this genome):
Step 1: Acetyl-CoA <=> Acetyl phosphate. Acetyl-CoA + Orthophosphate <=> CoA + Acetyl phosphate (R00230, EC 2.3.1.8). Catalysed by phosphate acetyltransferase: pta (MON37_02740).
Step 2: Acetyl phosphate <=> Acetate. ATP + Acetate <=> ADP + Acetyl phosphate (R00315, EC 2.7.2.1). Catalysed by acetate kinase: MON37_01300, MON37_03180.

Reductive pentose phosphate cycle (Calvin cycle) (module M00165, partly present):
Step 1: CO2 + D-Ribulose 1,5-bisphosphate <=> 3-Phospho-D-glycerate. Reaction R00024. No gene is listed for this step.
Step 2: 3-Phospho-D-glycerate <=> 3-Phospho-D-glyceroyl phosphate. ATP + 3-Phospho-D-glycerate <=> ADP + 3-Phospho-D-glyceroyl phosphate (R01512, EC 2.7.2.3). Catalysed by phosphoglycerate kinase: MON37_12260.
Step 3: 3-Phospho-D-glyceroyl phosphate <=> D-Glyceraldehyde 3-phosphate. D-Glyceraldehyde 3-phosphate + Orthophosphate + NAD+ <=> 3-Phospho-D-glyceroyl phosphate + NADH + H+ (R01061, EC 1.2.1.12). Catalysed by glyceraldehyde 3-phosphate dehydrogenase (phosphorylating): gap (MON37_02825), gap (MON37_11435).
Step 4: D-Glyceraldehyde 3-phosphate <=> Glycerone phosphate (R01015, EC 5.3.1.1). Catalysed by triosephosphate isomerase (TIM): tpiA (MON37_10300).
Step 5: D-Glyceraldehyde 3-phosphate + Glycerone phosphate <=> D-Fructose 1,6-bisphosphate. D-Fructose 1,6-bisphosphate <=> Glycerone phosphate + D-Glyceraldehyde 3-phosphate (R01068, EC 4.1.2.13). Catalysed by fructose-bisphosphate aldolase, class II: fba (MON37_10770).
Step 6: D-Fructose 1,6-bisphosphate <=> D-Fructose 6-phosphate. D-Fructose 1,6-bisphosphate + H2O <=> D-Fructose 6-phosphate + Orthophosphate (R00762, EC 3.1.3.11). Catalysed by fructose-1,6-bisphosphatase I: MON37_06215.
Step 7: D-Fructose 6-phosphate + D-Glyceraldehyde 3-phosphate <=> D-Erythrose 4-phosphate + D-Xylulose 5-phosphate. Reaction R01067 (tkt), as in step 8 of module M00004.
Step 8: D-Erythrose 4-phosphate + Glycerone phosphate <=> Sedoheptulose 1,7-bisphosphate. Sedoheptulose 1,7-bisphosphate <=> Glycerone phosphate + D-Erythrose 4-phosphate (R01829, EC 4.1.2.13). Catalysed by fructose-bisphosphate aldolase, class II: fba.
Step 9: From the product of step 7: D-Erythrose 4-phosphate + D-Fructose 6-phosphate <=> Sedoheptulose 7-phosphate + D-Glyceraldehyde 3-phosphate. Reaction R08575 (tal), as in step 7 of module M00004.
Step 10: From the product of step 8: Sedoheptulose 1,7-bisphosphate <=> Sedoheptulose 7-phosphate. Reaction R01845. No gene is listed for this step.
Step 11: Sedoheptulose 7-phosphate + D-Glyceraldehyde 3-phosphate <=> D-Ribose 5-phosphate + D-Xylulose 5-phosphate. Reaction R01641 (tkt), as in step 6 of module M00004.
Step 12: D-Ribose 5-phosphate <=> D-Ribulose 5-phosphate. Reaction R01056 (rpiA, MON37_10795), as in step 5 of module M00004.
Step 13: From the product of step 11: D-Xylulose 5-phosphate <=> D-Ribulose 5-phosphate. Reaction R01529 (rpe), as in step 4 of module M00004.
Step 14: D-Ribulose 5-phosphate <=> D-Ribulose 1,5-bisphosphate. Reaction R01523. No gene is listed for this step.

Reductive citrate cycle (Arnon-Buchanan cycle) (module M00173, partly present):
Step 1: Acetyl-CoA <=> Pyruvate. Reaction R01196 or R10866. No gene is listed for this step.
Step 2: Pyruvate <=> Phosphoenolpyruvate. ATP + Pyruvate + H2O <=> AMP + Phosphoenolpyruvate + Orthophosphate (R00199, EC 2.7.9.2). Catalysed by pyruvate, water dikinase: MON37_04765, ppsA (MON37_05475).
Step 3: Phosphoenolpyruvate <=> Oxaloacetate. Orthophosphate + Oxaloacetate <=> H2O + Phosphoenolpyruvate + CO2 (R00345, EC 4.1.1.31). Catalysed by phosphoenolpyruvate carboxylase: ppc (MON37_01215).
Step 4: Oxaloacetate <=> (S)-Malate. Reaction R00342 (MON37_04035), as in step 8 of module M00982.
Step 5: (S)-Malate <=> Fumarate. Reaction R01082 (MON37_02435, fumC), as in step 7 of module M00982.
Step 6: Fumarate <=> Succinate. Reaction R02164 (sdhA, MON37_07190, sdhC, sdhD), as in step 6 of module M00982.
Step 7: Succinate <=> Succinyl-CoA. ATP + Succinate + CoA <=> ADP + Orthophosphate + Succinyl-CoA (R00405, EC 6.2.1.5). Catalysed by succinyl-CoA synthetase alpha subunit: sucD (MON37_07145); succinyl-CoA synthetase beta subunit: sucC (MON37_07150).
Step 8: Succinyl-CoA <=> 2-Oxoglutarate. Reaction R01197. No gene is listed for this step.
Step 9: 2-Oxoglutarate <=> Isocitrate. Isocitrate + NADP+ <=> 2-Oxoglutarate + CO2 + NADPH + H+ (R00267, EC 1.1.1.42). Catalysed by isocitrate dehydrogenase: MON37_08095.
Step 10: Isocitrate <=> cis-Aconitate. Isocitrate <=> cis-Aconitate + H2O (R01900, EC 4.2.1.3). Catalysed by aconitate hydratase 2 / 2-methylisocitrate dehydratase: acnB.
Step 11: cis-Aconitate <=> Citrate. Citrate <=> cis-Aconitate + H2O (R01325, EC 4.2.1.3). Catalysed by aconitate hydratase 2 / 2-methylisocitrate dehydratase: acnB.
Step 12: Citrate <=> (3S)-Citryl-CoA. Reaction R01322. No gene is listed for this step.
Step 13: (3S)-Citryl-CoA <=> Oxaloacetate + Acetyl-CoA. Reaction R00354. No gene is listed for this step.

Formaldehyde assimilation, serine pathway (module M00346, partly present):
Step 1: Glycine <=> L-Serine. 5,10-Methylenetetrahydrofolate + Glycine + H2O <=> Tetrahydrofolate + L-Serine (R00945, EC 2.1.2.1). Catalysed by glycine hydroxymethyltransferase: MON37_04370.
Step 2: L-Serine <=> Hydroxypyruvate. Reaction R00588. No gene is listed for this step.
Step 3: Hydroxypyruvate <=> D-Glycerate. D-Glycerate + NAD+ <=> Hydroxypyruvate + NADH + H+ (R01388, EC 1.1.1.29). Catalysed by glycerate dehydrogenase: MON37_11455.
Step 4: D-Glycerate <=> 2-Phospho-D-glycerate. Reaction R08572. No gene is listed for this step.
Step 5: 2-Phospho-D-glycerate <=> Phosphoenolpyruvate. 2-Phospho-D-glycerate <=> Phosphoenolpyruvate + H2O (R00658, EC 4.2.1.11). Catalysed by enolase 1/2/3: eno (MON37_04980).
Step 6: Phosphoenolpyruvate <=> Oxaloacetate. Reaction R00345 (ppc), as in step 3 of module M00173.
Step 7: Oxaloacetate <=> (S)-Malate. Reaction R00342 (MON37_04035), as in step 8 of module M00982.
Step 8: (S)-Malate <=> L-Malyl-CoA. Reaction R01256. No gene is listed for this step.
Step 9: L-Malyl-CoA <=> Glyoxylate. Reaction R00473. No gene is listed for this step.
Step 10: Glyoxylate <=> Glycine. Reaction R00588. No gene is listed for this step.

Denitrification, nitrate => nitrogen (module M00529, partly present):
Step 1: Nitrate <=> Nitrite. Nitrite + Acceptor + H2O <=> Nitrate + Reduced acceptor (R00798, EC 1.7.99.-). Catalysed by nitrate reductase / nitrite oxidoreductase, alpha subunit: MON37_01710; nitrate reductase / nitrite oxidoreductase, beta subunit: narH (MON37_01790); nitrate reductase gamma subunit: narI (MON37_01780).
Step 2: Nitrite <=> Nitric oxide. Nitric oxide + H2O + Ferricytochrome c <=> Nitrite + Ferrocytochrome c + H+ (R00783, EC 1.7.2.1). Catalysed by nitrite reductase (NO-forming): nirK (MON37_03615). Alternatively: Nitric oxide + H2O + Oxidized azurin <=> Nitrite + Reduced azurin + H+ (R00785, EC 1.7.2.1). Catalysed by nitrite reductase (NO-forming): nirK.
Step 3: Nitric oxide <=> Nitrous oxide. 2 Nitric oxide + 2 Ferrocytochrome c + 2 H+ <=> Nitrous oxide + 2 Ferricytochrome c + H2O (R00294, EC 1.7.2.5). Catalysed by nitric oxide reductase subunit B: MON37_03620.
Step 4: Nitrous oxide <=> Nitrogen. Nitrogen + 2 Ferricytochrome c + H2O <=> Nitrous oxide + 2 Ferrocytochrome c + 2 H+ (R02804, EC 1.7.2.4). Catalysed by nitrous-oxide reductase: nosZ (MON37_03025).

Assimilatory sulfate reduction, sulfate => H2S (module M00176, partly present):
Step 1: Sulfate <=> Adenylyl sulfate. ATP + Sulfate <=> Diphosphate + Adenylyl sulfate (R00529, EC 2.7.7.4). Catalysed by sulfate adenylyltransferase subunit 1: MON37_03270; sulfate adenylyltransferase subunit 2: cysD (MON37_06500).
Step 2: Adenylyl sulfate <=> 3'-Phosphoadenylyl sulfate. Reaction R00509. No gene is listed for this step.
Step 3: 3'-Phosphoadenylyl sulfate <=> Sulfite. Thioredoxin + 3'-Phosphoadenylyl sulfate <=> Thioredoxin disulfide + Sulfite + Adenosine 3',5'-bisphosphate (R02021, EC 1.8.4.8). Catalysed by phosphoadenosine phosphosulfate reductase: MON37_06490.
Step 4: Sulfite <=> Hydrogen sulfide. Hydrogen sulfide + 3 NADP+ + 3 H2O <=> Sulfite + 3 NADPH + 3 H+ (R00858, EC 1.8.1.2). Catalysed by sulfite reductase (NADPH) flavoprotein alpha-component: MON37_04320; sulfite reductase (NADPH) hemoprotein beta-component: cysI (MON37_08140).

Further reactions:
Acetyl-CoA <=> Malonyl-CoA. ATP + Acetyl-CoA + HCO3- <=> ADP + Orthophosphate + Malonyl-CoA (R00742, EC 6.4.1.2). Catalysed by acetyl-CoA carboxylase, biotin carboxylase subunit: accC (MON37_09360); acetyl-CoA carboxylase carboxyl transferase subunit alpha: MON37_06455; acetyl-CoA carboxylase carboxyl transferase subunit beta: accD (MON37_03035); acetyl-CoA carboxylase biotin carboxyl carrier protein: accB (MON37_09355).
2-Hydroxymuconate <=> gamma-Oxalocrotonate (R03966, EC 5.3.2.6). Catalysed by 4-oxalocrotonate tautomerase: MON37_04520.
Acetaldehyde <=> Acetyl-CoA. Acetaldehyde + CoA + NAD+ <=> Acetyl-CoA + NADH + H+ (R00228, EC 1.2.1.10). Catalysed by acetaldehyde dehydrogenase / alcohol dehydrogenase: adhE (MON37_00630).
2-Hydroxy-5-methyl-cis,cis-muconate <=> 2-Oxo-5-methyl-cis-muconate (R05389, EC 5.3.2.6). Catalysed by 4-oxalocrotonate tautomerase: MON37_04520.
Oxaloacetate + Acetyl-CoA <=> Citrate. Citrate + CoA <=> Acetyl-CoA + H2O + Oxaloacetate (R00351, EC 2.3.3.1, 2.3.3.5). Catalysed by citrate synthase: gltA (MON37_07180); 2-methylcitrate synthase: prpC.
Isocitrate <=> Oxalosuccinate. Isocitrate + NADP+ <=> Oxalosuccinate + NADPH + H+ (R01899, EC 1.1.1.42). Catalysed by isocitrate dehydrogenase: MON37_08095.
Oxalosuccinate <=> 2-Oxoglutarate. Oxalosuccinate <=> 2-Oxoglutarate + CO2 (R00268, EC 1.1.1.42). Catalysed by isocitrate dehydrogenase: MON37_08095.
2-Oxoglutarate <=> L-Glutamate. L-Glutamate + NADP+ + H2O <=> 2-Oxoglutarate + Ammonia + NADPH + H+ (R00248, EC 1.4.1.4). Catalysed by glutamate dehydrogenase (NADP+): gdhA (MON37_02030).
5-Oxopentanoate <=> Glutarate. 5-Oxopentanoate + NAD+ + H2O <=> Glutarate + NADH + H+ (R02401, EC 1.2.1.20). Catalysed by succinate-semialdehyde dehydrogenase / glutarate-semialdehyde dehydrogenase: MON37_02560.
L-Lysine <=> D-Lysine (R00460, EC 5.1.1.10). Catalysed by amino-acid racemase: MON37_05070.
Formate + Tetrahydrofolate <=> 10-Formyltetrahydrofolate. Tetrahydrofolate + Formate + ATP <=> ADP + Orthophosphate + 10-Formyltetrahydrofolate (R00943, EC 6.3.4.3). Catalysed by formate--tetrahydrofolate ligase: MON37_09345.
10-Formyltetrahydrofolate <=> 5,10-Methenyltetrahydrofolate. 5,10-Methenyltetrahydrofolate + H2O <=> 10-Formyltetrahydrofolate + H+ (R01655, EC 3.5.4.9). Catalysed by methylenetetrahydrofolate dehydrogenase (NADP+) / methenyltetrahydrofolate cyclohydrolase: folD (MON37_09885).
5,10-Methenyltetrahydrofolate <=> 5,10-Methylenetetrahydrofolate. 5,10-Methylenetetrahydrofolate + NADP+ <=> 5,10-Methenyltetrahydrofolate + NADPH (R01220, EC 1.5.1.5). Catalysed by methylenetetrahydrofolate dehydrogenase (NADP+) / methenyltetrahydrofolate cyclohydrolase: folD.
5,10-Methylenetetrahydrofolate <=> 5-Methyltetrahydrofolate. 5-Methyltetrahydrofolate + NAD+ <=> 5,10-Methylenetetrahydrofolate + NADH + H+ (R07168, EC 1.5.1.54). Catalysed by methylenetetrahydrofolate reductase (NADH): metF (MON37_06005).
(2R)-3-Sulfolactate <=> 3-Sulfopyruvate. (2R)-3-Sulfolactate + NAD+ <=> 3-Sulfopyruvate + NADH + H+ (R07136, EC 1.1.1.37). Catalysed by malate dehydrogenase: MON37_04035.
L-Aspartate <=> 4-Phospho-L-aspartate. ATP + L-Aspartate <=> ADP + 4-Phospho-L-aspartate (R00480, EC 2.7.2.4). Catalysed by aspartate kinase: MON37_03530.
4-Phospho-L-aspartate <=> L-Aspartate 4-semialdehyde. L-Aspartate 4-semialdehyde + Orthophosphate + NADP+ <=> 4-Phospho-L-aspartate + NADPH + H+ (R02291, EC 1.2.1.11). Catalysed by aspartate-semialdehyde dehydrogenase: asd (MON37_09715).
(S)-Malate <=> Pyruvate + CO2. (S)-Malate + NADP+ <=> Pyruvate + CO2 + NADPH + H+ (R00216, EC 1.1.1.40). Catalysed by malate dehydrogenase (oxaloacetate-decarboxylating)(NADP+): MON37_09240.
3-(Methylthio)propanoyl-CoA <=> 3-(Methylthio)acryloyl-CoA. 3-(Methylthio)propanoyl-CoA + Acceptor <=> 3-(Methylthio)acryloyl-CoA + Reduced acceptor (R11130, EC 1.3.99.41). Catalysed by 3-(methylsulfanyl)propanoyl-CoA dehydrogenase: MON37_11270.
Nitrate <=> Nitrite. Nitrate + Hydroquinone <=> Nitrite + Quinone + H2O (R09497, EC 1.7.5.1). Catalysed by nitrate reductase / nitrite oxidoreductase, alpha subunit: MON37_01710; nitrate reductase / nitrite oxidoreductase, beta subunit: narH; nitrate reductase gamma subunit: narI.
Acetaldehyde <=> Acetate. Acetaldehyde + NAD+ + H2O <=> Acetate + NADH + H+ (R00710, EC 1.2.1.3). Catalysed by aldehyde dehydrogenase (NAD+): MON37_08600.
Glycolaldehyde <=> Glycolate. Glycolaldehyde + NAD+ + H2O <=> Glycolate + NADH + H+ (R01333, EC 1.2.1.21). Catalysed by lactaldehyde dehydrogenase / glycolaldehyde dehydrogenase: aldA (MON37_10895).
Glycolate <=> Glyoxylate. Glycolate + NAD+ <=> Glyoxylate + NADH + H+ (R00717, EC 1.1.1.29). Catalysed by glycerate dehydrogenase: MON37_11455.
Pyruvate <=> Phosphoenolpyruvate. ATP + Pyruvate <=> ADP + Phosphoenolpyruvate (R00200, EC 2.7.1.40). Catalysed by pyruvate kinase: pyk (MON37_00200).
Pyruvate <=> Acetyl-CoA. Pyruvate + CoA + NAD+ <=> Acetyl-CoA + CO2 + NADH + H+ (R00209, EC 1.2.1.104). Catalysed by pyruvate dehydrogenase E1 component: aceE (MON37_05160); dihydrolipoyl dehydrogenase: MON37_02470, lpdA (MON37_05150), lpdA (MON37_07160); pyruvate dehydrogenase E2 component (dihydrolipoyllysine-residue acetyltransferase): aceF (MON37_05155).
Pyruvate <=> Acetyl-CoA. Acetyl-CoA + Formate <=> CoA + Pyruvate (R00212, EC 2.3.1.54). Catalysed by formate C-acetyltransferase: pflB (MON37_06170).
Succinate semialdehyde <=> Succinate. Succinate semialdehyde + NAD+ + H2O <=> Succinate + NADH + H+ (R00713, EC 1.2.1.16, 1.2.1.24). Catalysed by succinate-semialdehyde dehydrogenase / glutarate-semialdehyde dehydrogenase: MON37_02560; succinate-semialdehyde dehydrogenase: MON37_04490.
Succinate semialdehyde <=> Succinate. Succinate semialdehyde + NADP+ + H2O <=> Succinate + NADPH + H+ (R00714, EC 1.2.1.16, 1.2.1.79). Catalysed by succinate-semialdehyde dehydrogenase / glutarate-semialdehyde dehydrogenase: MON37_02560; succinate-semialdehyde dehydrogenase: MON37_04490.
L-Glutamate <=> 2-Oxoglutarate. L-Glutamate + NAD+ + H2O <=> 2-Oxoglutarate + Ammonia + NADH + H+ (R00243, EC 1.4.1.2). Catalysed by glutamate dehydrogenase: MON37_02505.
2-Oxoglutarate <=> Succinyl-CoA. 2-Oxoglutarate + CoA + NAD+ <=> Succinyl-CoA + CO2 + NADH + H+ (R08549, EC 1.2.1.105). Catalysed by 2-oxoglutarate dehydrogenase E1 component: MON37_07175; dihydrolipoyl dehydrogenase: MON37_02470, lpdA; 2-oxoglutarate dehydrogenase E2 component (dihydrolipoamide succinyltransferase): odhB (MON37_07170).
L-Glutamate <=> L-Glutamyl-tRNA(Glu). tRNA(Glu) + L-Glutamate + ATP <=> L-Glutamyl-tRNA(Glu) + Diphosphate + AMP (R05578, EC 6.1.1.17). Catalysed by glutamyl-tRNA synthetase: gltX (MON37_11475).
L-Glutamyl-tRNA(Glu) <=> (S)-4-Amino-5-oxopentanoate. L-Glutamyl-tRNA(Glu) + NADPH + H+ <=> (S)-4-Amino-5-oxopentanoate + tRNA(Glu) + NADP+ (R04109, EC 1.2.1.70). Catalysed by glutamyl-tRNA reductase: hemA (MON37_05780).
(S)-4-Amino-5-oxopentanoate <=> 5-Aminolevulinate. 5-Aminolevulinate <=> (S)-4-Amino-5-oxopentanoate (R02272, EC 5.4.3.8). Catalysed by glutamate-1-semialdehyde 2,1-aminomutase: hemL (MON37_10185).
5-Aminolevulinate <=> Porphobilinogen. 2 5-Aminolevulinate <=> Porphobilinogen + 2 H2O (R00036, EC 4.2.1.24). Catalysed by porphobilinogen synthase: hemB (MON37_05935).
Porphobilinogen <=> Hydroxymethylbilane. 4 Porphobilinogen + H2O <=> Hydroxymethylbilane + 4 Ammonia (R00084, EC 2.5.1.61). Catalysed by hydroxymethylbilane synthase: hemC (MON37_01870).
Hydroxymethylbilane <=> Uroporphyrinogen III. Hydroxymethylbilane <=> Uroporphyrinogen III + H2O (R03165, EC 4.2.1.75). Catalysed by uroporphyrinogen-III synthase: MON37_06605.
Uroporphyrinogen III <=> Precorrin 2. 2 S-Adenosyl-L-methionine + Uroporphyrinogen III <=> 2 S-Adenosyl-L-homocysteine + Precorrin 2 (R03194, EC 2.1.1.107). Catalysed by uroporphyrin-III C-methyltransferase / precorrin-2 dehydrogenase / sirohydrochlorin ferrochelatase: cysG (MON37_06510); uroporphyrin-III C-methyltransferase: MON37_06600.
Precorrin 2 <=> Sirohydrochlorin. Precorrin 2 + NAD+ <=> Sirohydrochlorin + NADH + H+ (R03947, EC 1.3.1.76). Catalysed by uroporphyrin-III C-methyltransferase / precorrin-2 dehydrogenase / sirohydrochlorin ferrochelatase: cysG.
D-Ribose 5-phosphate <=> 5-Phospho-alpha-D-ribose 1-diphosphate. ATP + D-Ribose 5-phosphate <=> AMP + 5-Phospho-alpha-D-ribose 1-diphosphate (R01049, EC 2.7.6.1). Catalysed by ribose-phosphate pyrophosphokinase: MON37_07660.
L-Serine <=> O-Acetyl-L-serine. L-Serine + Acetyl-CoA <=> O-Acetyl-L-serine + CoA (R00586, EC 2.3.1.30). Catalysed by serine O-acetyltransferase: cysE (MON37_09620).
Hydrogen sulfide + O-Acetyl-L-serine <=> Acetate + L-Cysteine. O-Acetyl-L-serine + Hydrogen sulfide <=> L-Cysteine + Acetate (R00897, EC 2.5.1.47). Catalysed by cysteine synthase: cysK (MON37_07230).
L-Serine <=> 5,10-Methylenetetrahydromethanopterin. L-Serine + 5,6,7,8-Tetrahydromethanopterin <=> 5,10-Methylenetetrahydromethanopterin + Glycine + H2O (R09099, EC 2.1.2.1). Catalysed by glycine hydroxymethyltransferase: MON37_04370.
2-Phospho-D-glycerate <=> 3-Phospho-D-glycerate (R01518, EC 5.4.2.11). Catalysed by 2,3-bisphosphoglycerate-dependent phosphoglycerate mutase: MON37_02080.
alpha-D-Glucose 6-phosphate <=> beta-D-Fructose 6-phosphate (R02740, EC 5.3.1.9). Catalysed by glucose-6-phosphate isomerase: pgi.
4-Hydroxybenzoate <=> Phenol. 4-Hydroxybenzoate <=> Phenol + CO2 (R01238, EC 4.1.1.61). Catalysed by flavin prenyltransferase: MON37_02075.
S-(Hydroxymethyl)glutathione <=> S-Formylglutathione. S-(Hydroxymethyl)glutathione + NAD+ <=> S-Formylglutathione + NADH + H+ (R06983, EC 1.1.1.284). Catalysed by S-(hydroxymethyl)glutathione dehydrogenase / alcohol dehydrogenase: MON37_03920.
S-Formylglutathione <=> Formate. S-Formylglutathione + H2O <=> Formate + Glutathione (R00527, EC 3.1.2.12). Catalysed by S-formylglutathione hydrolase: fghA (MON37_03915), fghA (MON37_05460).
L-Aspartate 4-semialdehyde <=> (2S,4S)-4-Hydroxy-2,3,4,5-tetrahydrodipicolinate. L-Aspartate 4-semialdehyde + Pyruvate <=> (2S,4S)-4-Hydroxy-2,3,4,5-tetrahydrodipicolinate + H2O (R10147, EC 4.3.3.7). Catalysed by 4-hydroxy-tetrahydrodipicolinate synthase: dapA (MON37_03205).
Ammonia <=> L-Glutamine. ATP + L-Glutamate + Ammonia <=> ADP + Orthophosphate + L-Glutamine (R00253, EC 6.3.1.2). Catalysed by glutamine synthetase: glnA (MON37_02340).
Acrylic acid <=> Acrylamide. Acrylic acid + Ammonia <=> Acrylamide + H2O (R05551, EC 3.5.1.4). Catalysed by amidase: MON37_10690.
O-Succinyl-L-homoserine + Hydrogen sulfide <=> L-Homocysteine + Succinate (R01288, EC 2.5.1.48, 2.5.1.-). Catalysed by cystathionine gamma-synthase: MON37_04890; O-succinylhomoserine sulfhydrylase: metZ (MON37_01820).
Thiosulfate <=> Sulfite. Thiosulfate + Cyanide ion <=> Sulfite + Thiocyanate (R01931, EC 2.8.1.1). Catalysed by thiosulfate sulfurtransferase: MON37_02485.
D-Glucose 1-phosphate <=> UDP-glucose. UTP + D-Glucose 1-phosphate <=> Diphosphate + UDP-glucose (R00289, EC 2.7.7.9). Catalysed by UTP--glucose-1-phosphate uridylyltransferase: galU (MON37_07620).
O-Phospho-L-serine <=> L-Serine. O-Phospho-L-serine + H2O <=> L-Serine + Orthophosphate (R00582, EC 3.1.3.3). Catalysed by phosphoserine phosphatase: serB (MON37_08385).
(R)-Lactate <=> Pyruvate. (R)-Lactate + NAD+ <=> Pyruvate + NADH + H+ (R00704, EC 1.1.1.28). Catalysed by D-lactate dehydrogenase (quinone): dld (MON37_06935).
Ethanol <=> Acetaldehyde. Ethanol + NAD+ <=> Acetaldehyde + NADH + H+ (R00754, EC 1.1.1.1). Catalysed by S-(hydroxymethyl)glutathione dehydrogenase / alcohol dehydrogenase: MON37_03920; acetaldehyde dehydrogenase / alcohol dehydrogenase: adhE; alcohol dehydrogenase, propanol-preferring: adhP (MON37_08595).
D-Fructose 1-phosphate <=> Glycerone phosphate. D-Fructose 1-phosphate <=> Glycerone phosphate + D-Glyceraldehyde (R02568, EC 4.1.2.13). Catalysed by fructose-bisphosphate aldolase, class II: fba.
alpha-D-Glucose <=> beta-D-Glucose (R01602, EC 5.1.3.3). Catalysed by aldose 1-epimerase: MON37_03765.
beta-D-Glucose <=> beta-D-Glucose 6-phosphate. ATP + beta-D-Glucose <=> ADP + beta-D-Glucose 6-phosphate (R01600, EC 2.7.1.2). Catalysed by glucokinase: MON37_02270.
alpha-D-Glucose <=> alpha-D-Glucose 6-phosphate. ATP + alpha-D-Glucose <=> ADP + alpha-D-Glucose 6-phosphate (R01786, EC 2.7.1.2). Catalysed by glucokinase: MON37_02270.
D-Glucose 1-phosphate <=> alpha-D-Glucose 6-phosphate (R00959, EC 5.4.2.2). Catalysed by phosphomannomutase / phosphoglucomutase: MON37_04330.
Butanal <=> Butanoyl-CoA. Butanal + CoA + NAD+ <=> Butanoyl-CoA + NADH + H+ (R01172, EC 1.2.1.10). Catalysed by acetaldehyde dehydrogenase / alcohol dehydrogenase: adhE.
Pyridoxamine <=> Pyridoxal. Pyridoxamine + H2O + Oxygen <=> Pyridoxal + Ammonia + Hydrogen peroxide (R01710, EC 1.4.3.5). Catalysed by pyridoxamine 5'-phosphate oxidase: pdxH (MON37_03775).
Pyridoxine <=> Pyridoxal. Pyridoxine + Oxygen <=> Pyridoxal + Hydrogen peroxide (R01711, EC 1.4.3.5). Catalysed by pyridoxamine 5'-phosphate oxidase: pdxH.
L-Homoserine <=> O-Phospho-L-homoserine. ATP + L-Homoserine <=> ADP + O-Phospho-L-homoserine (R01771, EC 2.7.1.39). Catalysed by homoserine kinase type II: thrB (MON37_08040).
O-Phospho-L-homoserine <=> L-Threonine. O-Phospho-L-homoserine + H2O <=> L-Threonine + Orthophosphate (R01466, EC 4.2.3.1). Catalysed by threonine synthase: thrC (MON37_04410).
L-Homoserine <=> L-Aspartate 4-semialdehyde. L-Homoserine + NAD+ <=> L-Aspartate 4-semialdehyde + NADH + H+ (R01773, EC 1.1.1.3). Catalysed by homoserine dehydrogenase: MON37_04345.
L-Homoserine <=> L-Aspartate 4-semialdehyde. L-Homoserine + NADP+ <=> L-Aspartate 4-semialdehyde + NADPH + H+ (R01775, EC 1.1.1.3). Catalysed by homoserine dehydrogenase: MON37_04345.
L-Homoserine <=> O-Succinyl-L-homoserine. Succinyl-CoA + L-Homoserine <=> CoA + O-Succinyl-L-homoserine (R01777, EC 2.3.1.46). Catalysed by homoserine O-acetyltransferase/O-succinyltransferase: MON37_05790.
(S)-Lactaldehyde <=> (S)-Lactate. (S)-Lactaldehyde + NAD+ + H2O <=> (S)-Lactate + NADH + H+ (R01446, EC 1.2.1.22). Catalysed by lactaldehyde dehydrogenase / glycolaldehyde dehydrogenase: aldA.
(S)-Lactate <=> Pyruvate. (S)-Lactate + NAD+ <=> Pyruvate + NADH + H+ (R00703, EC 1.1.1.27). Catalysed by L-lactate dehydrogenase: MON37_03225.
4-Hydroxyphenylacetate <=> 3,4-Dihydroxyphenylacetate. 4-Hydroxyphenylacetate + Oxygen + NADH + H+ <=> 3,4-Dihydroxyphenylacetate + NAD+ + H2O (R02698, EC 1.14.14.9). Catalysed by flavin reductase (NADH): hpaC (MON37_02810).
N-Succinyl-LL-2,6-diaminoheptanedioate <=> LL-2,6-Diaminoheptanedioate. N-Succinyl-LL-2,6-diaminoheptanedioate + H2O <=> Succinate + LL-2,6-Diaminoheptanedioate (R02734, EC 3.5.1.18). Catalysed by succinyl-diaminopimelate desuccinylase: dapE (MON37_07575).
LL-2,6-Diaminoheptanedioate <=> meso-2,6-Diaminoheptanedioate (R02735, EC 5.1.1.7). Catalysed by diaminopimelate epimerase: dapF (MON37_07240).
meso-2,6-Diaminoheptanedioate <=> L-Lysine. meso-2,6-Diaminoheptanedioate <=> L-Lysine + CO2 (R00451, EC 4.1.1.20). Catalysed by diaminopimelate decarboxylase: lysA (MON37_02775).
D-Allose 6-phosphate <=> D-Allulose 6-phosphate (R09030, EC 5.3.1.6). Catalysed by ribose 5-phosphate isomerase B: MON37_10795.
O-Phospho-L-serine <=> 3-Phosphonooxypyruvate. O-Phospho-L-serine + 2-Oxoglutarate <=> 3-Phosphonooxypyruvate + L-Glutamate (R04173, EC 2.6.1.52). Catalysed by phosphoserine aminotransferase: serC (MON37_07470).
2,3,4,5-Tetrahydrodipicolinate <=> (2S,4S)-4-Hydroxy-2,3,4,5-tetrahydrodipicolinate. 2,3,4,5-Tetrahydrodipicolinate + NAD+ + H2O <=> (2S,4S)-4-Hydroxy-2,3,4,5-tetrahydrodipicolinate + NADH + H+ (R04198, EC 1.17.1.8). Catalysed by 4-hydroxy-tetrahydrodipicolinate reductase: dapB (MON37_10865).
2,3,4,5-Tetrahydrodipicolinate <=> (2S,4S)-4-Hydroxy-2,3,4,5-tetrahydrodipicolinate. 2,3,4,5-Tetrahydrodipicolinate + NADP+ + H2O <=> (2S,4S)-4-Hydroxy-2,3,4,5-tetrahydrodipicolinate + NADPH + H+ (R04199, EC 1.17.1.8). Catalysed by 4-hydroxy-tetrahydrodipicolinate reductase: dapB.
2,3,4,5-Tetrahydrodipicolinate <=> N-Succinyl-2-L-amino-6-oxoheptanedioate. Succinyl-CoA + 2,3,4,5-Tetrahydrodipicolinate + H2O <=> CoA + N-Succinyl-2-L-amino-6-oxoheptanedioate (R04365, EC 2.3.1.117). Catalysed by 2,3,4,5-tetrahydropyridine-2,6-dicarboxylate N-succinyltransferase: dapD (MON37_09935).
N-Succinyl-LL-2,6-diaminoheptanedioate <=> N-Succinyl-2-L-amino-6-oxoheptanedioate. N-Succinyl-LL-2,6-diaminoheptanedioate + 2-Oxoglutarate <=> N-Succinyl-2-L-amino-6-oxoheptanedioate + L-Glutamate (R04475, EC 2.6.1.17). Catalysed by acetylornithine/N-succinyldiaminopimelate aminotransferase: MON37_06675; N-succinyldiaminopimelate aminotransferase: dapC (MON37_03755).
Chloroacetaldehyde <=> Chloroacetic acid. Chloroacetaldehyde + NAD+ + H2O <=> Chloroacetic acid + NADH + H+ (R05286, EC 1.2.1.3). Catalysed by aldehyde dehydrogenase (NAD+): MON37_08600.
trans-3-Chloro-2-propene-1-ol <=> trans-3-Chloroallyl aldehyde. trans-3-Chloro-2-propene-1-ol + NAD+ <=> trans-3-Chloroallyl aldehyde + NADH + H+ (R05233, EC 1.1.1.1). Catalysed by S-(hydroxymethyl)glutathione dehydrogenase / alcohol dehydrogenase: MON37_03920; acetaldehyde dehydrogenase / alcohol dehydrogenase: adhE; alcohol dehydrogenase, propanol-preferring: adhP.
trans-3-Chloroallyl aldehyde <=> trans-3-Chloroacrylic acid. trans-3-Chloroallyl aldehyde + H2O <=> trans-3-Chloroacrylic acid + 2 H+ (R05237, EC 1.2.1.3). Catalysed by aldehyde dehydrogenase (NAD+): MON37_08600.
cis-3-Chloro-2-propene-1-ol <=> cis-3-Chloroallyl aldehyde. cis-3-Chloro-2-propene-1-ol + NAD+ <=> cis-3-Chloroallyl aldehyde + NADH + H+ (R05234, EC 1.1.1.1). Catalysed by S-(hydroxymethyl)glutathione dehydrogenase / alcohol dehydrogenase: MON37_03920; acetaldehyde dehydrogenase / alcohol dehydrogenase: adhE; alcohol dehydrogenase, propanol-preferring: adhP.
cis-3-Chloroallyl aldehyde <=> cis-3-Chloroacrylic acid. cis-3-Chloroallyl aldehyde + H2O <=> cis-3-Chloroacrylic acid + 2 H+ (R05238, EC 1.2.1.3). Catalysed by aldehyde dehydrogenase (NAD+): MON37_08600.
1-Hydroxymethylnaphthalene <=> 1-Naphthaldehyde. 1-Hydroxymethylnaphthalene + NAD+ <=> 1-Naphthaldehyde + NADH + H+ (R06917, EC 1.1.1.1). Catalysed by S-(hydroxymethyl)glutathione dehydrogenase / alcohol dehydrogenase: MON37_03920; acetaldehyde dehydrogenase / alcohol dehydrogenase: adhE; alcohol dehydrogenase, propanol-preferring: adhP.
(2-Naphthyl)methanol <=> 2-Naphthaldehyde. (2-Naphthyl)methanol + NAD+ <=> 2-Naphthaldehyde + NADH + H+ (R06927, EC 1.1.1.1). Catalysed by S-(hydroxymethyl)glutathione dehydrogenase / alcohol dehydrogenase: MON37_03920; acetaldehyde dehydrogenase / alcohol dehydrogenase: adhE; alcohol dehydrogenase, propanol-preferring: adhP.
2-Phenylacetamide <=> Phenylacetic acid. 2-Phenylacetamide + H2O <=> Phenylacetic acid + Ammonia (R02540, EC 3.5.1.4). Catalysed by amidase: MON37_10690.
Benzamide <=> Benzoate. Benzamide + H2O <=> Benzoate + Ammonia (R05590, EC 3.5.1.4). Catalysed by amidase: MON37_10690.
Trinitrotoluene <=> 4-Hydroxylamino-2,6-dinitrotoluene. Trinitrotoluene + 2 NADPH + 2 H+ <=> 4-Hydroxylamino-2,6-dinitrotoluene + 2 NADP+ + H2O (R08014, EC 1.-.-.-). Catalysed by nitroreductase / dihydropteridine reductase: MON37_02925.
Trinitrotoluene <=> 4-Hydroxylamino-2,6-dinitrotoluene. Trinitrotoluene + 2 NADH + 2 H+ <=> 4-Hydroxylamino-2,6-dinitrotoluene + 2 NAD+ + H2O (R08017, EC 1.-.-.-). Catalysed by nitroreductase / dihydropteridine reductase: MON37_02925.
Trinitrotoluene <=> 2-Hydroxylamino-4,6-dinitrotoluene. Trinitrotoluene + 2 NADH + 2 H+ <=> 2-Hydroxylamino-4,6-dinitrotoluene + 2 NAD+ + H2O (R08042, EC 1.-.-.-). Catalysed by nitroreductase / dihydropteridine reductase: MON37_02925.

Other genes on the map:
fdx (MON37_05990): ISC system 2Fe-2S type ferredoxin [K04755]

Modules complete in this genome:
Pentose phosphate pathway (Pentose phosphate cycle) (M00004)
Pentose phosphate pathway, oxidative phase, glucose-6P => ribulose-5P (M00006)
Pentose phosphate pathway, non-oxidative phase, fructose-6P => ribose-5P (M00007)
Entner-Doudoroff pathway, glucose-6P => glyceraldehyde-3P + pyruvate (M00008)
Phosphate acetyltransferase-acetate kinase pathway, acetyl-CoA => acetate (M00579)
CAM (Crassulacean acid metabolism), dark (M00168)
Methylcitrate cycle (M00982)
